Pathway: Metabolic pathways - Crocosphaera watsonii (part 6 of 6)
KEGG pathway cwa01100
Organism: Crocosphaera watsonii (Prokaryotes > Bacteria > Cyanobacteriota > Crocosphaera)
The steps and any description are KEGG's general ones. This genome's genes are matched to them by orthology.

Further reactions
5-Oxoproline <=> L-Glutamate. ATP + 5-Oxoproline + 2 H2O <=> ADP + Orthophosphate + L-Glutamate (R00251, EC 3.5.2.9). Catalysed by 5-oxoprolinase (ATP-hydrolysing): CwatDRAFT_1858.
Propanoate <=> Propanoyl-CoA. ATP + Propanoate + CoA <=> AMP + Diphosphate + Propanoyl-CoA (R00925, EC 6.2.1.1). Catalysed by acetyl-CoA synthetase: CwatDRAFT_5663.
Propanoate <=> Propanoyl phosphate. ATP + Propanoate <=> ADP + Propanoyl phosphate (R01353, EC 2.7.2.1). Catalysed by acetate kinase: CwatDRAFT_2250.
D-Tagatose 6-phosphate <=> D-Tagatose 1,6-bisphosphate. D-Tagatose 6-phosphate + ATP <=> D-Tagatose 1,6-bisphosphate + ADP (R03236, EC 2.7.1.11). Catalysed by ATP-dependent phosphofructokinase / diphosphate-dependent phosphofructokinase: CwatDRAFT_4409.
myo-Inositol 4-phosphate <=> myo-Inositol. myo-Inositol 4-phosphate + H2O <=> myo-Inositol + Orthophosphate (R01186, EC 3.1.3.25). Catalysed by myo-inositol-1(or 4)-monophosphatase: CwatDRAFT_4701, CwatDRAFT_5276.
4-Aminobutyraldehyde <=> 4-Aminobutanoate. 4-Aminobutyraldehyde + NADP+ + H2O <=> 4-Aminobutanoate + NADPH + H+ (R01986, EC 1.2.1.3). Catalysed by aldehyde dehydrogenase (NAD+): CwatDRAFT_0842, CwatDRAFT_1032.
4-Aminobutyraldehyde <=> 4-Aminobutanoate. 4-Aminobutyraldehyde + NAD+ + H2O <=> 4-Aminobutanoate + NADH + H+ (R02549, EC 1.2.1.3). Catalysed by aldehyde dehydrogenase (NAD+): CwatDRAFT_0842, CwatDRAFT_1032.
Creatinine <=> Creatine. Creatinine + H2O <=> Creatine (R01884, EC 3.5.2.10). Catalysed by creatinine amidohydrolase: CwatDRAFT_2766, CwatDRAFT_4746.
Creatinine <=> N-Methylhydantoin. Creatinine + H2O <=> N-Methylhydantoin + Ammonia (R02922, EC 3.5.4.21). Catalysed by cytosine/creatinine deaminase: CwatDRAFT_1740.
N-Methylhydantoin <=> N-Carbamoylsarcosine. ATP + N-Methylhydantoin + 2 H2O <=> ADP + Orthophosphate + N-Carbamoylsarcosine (R03187, EC 3.5.2.14). Catalysed by N-methylhydantoinase B: CwatDRAFT_1861.
L-Glutamate 5-semialdehyde <=> L-Glutamate. L-Glutamate 5-semialdehyde + NAD+ + H2O <=> L-Glutamate + NADH + H+ (R00245, EC 1.2.1.88). Catalysed by RHH-type transcriptional regulator, proline utilization regulon repressor / proline dehydrogenase / delta 1-pyrroline-5-carboxylate dehydrogenase: CwatDRAFT_0865.
3'-Phosphoadenylyl sulfate <=> Adenylyl sulfate. 3'-Phosphoadenylyl sulfate + H2O <=> Adenylyl sulfate + Orthophosphate (R00508, EC 3.1.3.7). Catalysed by 3'(2'), 5'-bisphosphate nucleotidase: CwatDRAFT_2969, CwatDRAFT_4120.
sn-Glycerol 3-phosphate <=> Glycerone phosphate. sn-Glycerol 3-phosphate + NAD+ <=> Glycerone phosphate + NADH + H+ (R00842, EC 1.1.1.94). Catalysed by glycerol-3-phosphate dehydrogenase (NAD(P)+): CwatDRAFT_0650.
sn-Glycerol 3-phosphate <=> Glycerone phosphate. sn-Glycerol 3-phosphate + NADP+ <=> Glycerone phosphate + NADPH + H+ (R00844, EC 1.1.1.94). Catalysed by glycerol-3-phosphate dehydrogenase (NAD(P)+): CwatDRAFT_0650.
sn-Glycerol 3-phosphate <=> 1-Acyl-sn-glycerol 3-phosphate. Acyl phosphate + sn-Glycerol 3-phosphate <=> 1-Acyl-sn-glycerol 3-phosphate + Orthophosphate (R12241, EC 2.3.1.275). Catalysed by acyl phosphate:glycerol-3-phosphate acyltransferase: CwatDRAFT_2864.
1,2-Diacyl-sn-glycerol <=> Phosphatidate. ATP + 1,2-Diacyl-sn-glycerol <=> ADP + Phosphatidate (R02240, EC 2.7.1.107). Catalysed by diacylglycerol kinase (ATP): CwatDRAFT_6504.
1,2-Diacyl-sn-glycerol <=> 3-D-Glucosyl-1,2-diacylglycerol. UDP-glucose + 1,2-Diacyl-sn-glycerol <=> UDP + 3-D-Glucosyl-1,2-diacylglycerol (R02689, EC 2.4.1.336). Catalysed by 1,2-diacylglycerol 3-beta-glucosyltransferase: CwatDRAFT_4612.
3-D-Glucosyl-1,2-diacylglycerol <=> 1,2-Diacyl-3-beta-D-galactosyl-sn-glycerol (R11080, EC 5.1.3.34). Catalysed by monoglucosyldiacylglycerol epimerase: CwatDRAFT_6295.
N-Acetyl-D-glucosamine 6-phosphate <=> D-Glucosamine 6-phosphate. N-Acetyl-D-glucosamine 6-phosphate + H2O <=> D-Glucosamine 6-phosphate + Acetate (R02059, EC 3.5.1.25). Catalysed by N-acetylglucosamine-6-phosphate deacetylase: CwatDRAFT_2220.
N-Acetyl-D-glucosamine 6-phosphate <=> N-Acetyl-D-mannosamine 6-phosphate (R02087, EC 5.1.3.9). Catalysed by N-acylglucosamine-6-phosphate 2-epimerase: CwatDRAFT_6131.
N-Acetyl-D-glucosamine 6-phosphate <=> N-Acetylmuramic acid 6-phosphate. (R)-Lactate + N-Acetyl-D-glucosamine 6-phosphate <=> N-Acetylmuramic acid 6-phosphate + H2O (R08555, EC 4.2.1.126). Catalysed by N-acetylmuramic acid 6-phosphate etherase: CwatDRAFT_2741.
CDP-diacylglycerol <=> Phosphatidylglycerophosphate. CDP-diacylglycerol + sn-Glycerol 3-phosphate <=> CMP + Phosphatidylglycerophosphate (R01801, EC 2.7.8.5). Catalysed by CDP-diacylglycerol---glycerol-3-phosphate 3-phosphatidyltransferase: CwatDRAFT_4422.
Phosphatidylglycerophosphate <=> Phosphatidylglycerol. Phosphatidylglycerophosphate + H2O <=> Phosphatidylglycerol + Orthophosphate (R02029, EC 3.1.3.27). Catalysed by phosphatidylglycerophosphatase: CwatDRAFT_0095.
D-Glucose 6-phosphate <=> D-Glucose. ATP + D-Glucose <=> ADP + D-Glucose 6-phosphate (R00299, EC 2.7.1.2). Catalysed by glucokinase: CwatDRAFT_3086; glucokinase: CwatDRAFT_6485.
D-Glucose 6-phosphate <=> D-Fructose 6-phosphate (R00771, EC 5.3.1.9). Catalysed by glucose-6-phosphate isomerase: CwatDRAFT_4146.
Glutathione <=> Cys-Gly. Glutathione + H2O <=> Cys-Gly + L-Glutamate (R00494, EC 3.4.19.13). Catalysed by gamma-glutamyltranspeptidase / glutathione hydrolase: CwatDRAFT_0091, CwatDRAFT_1294, CwatDRAFT_4072.
Cys-Gly <=> Glycine + L-Cysteine. Cys-Gly + H2O <=> L-Cysteine + Glycine (R00899, EC 3.4.11.1, 3.4.11.2). Catalysed by leucyl aminopeptidase: CwatDRAFT_2839; aminopeptidase N: CwatDRAFT_3355.
Glutathione <=> (5-L-Glutamyl)-L-amino acid. Glutathione + L-Amino acid <=> Cys-Gly + (5-L-Glutamyl)-L-amino acid (R01262, EC 2.3.2.2). Catalysed by gamma-glutamyltranspeptidase / glutathione hydrolase: CwatDRAFT_0091, CwatDRAFT_1294, CwatDRAFT_4072.
Glutathione <=> R-S-Glutathione. RX + Glutathione <=> Halide + R-S-Glutathione (R03522, EC 2.5.1.18). Catalysed by glutathione S-transferase: CwatDRAFT_1165, CwatDRAFT_2673, CwatDRAFT_4971; prostaglandin-H2 D-isomerase / glutathione transferase: CwatDRAFT_3615.
R-S-Glutathione <=> R-S-Cysteinylglycine. R-S-Glutathione + H2O <=> R-S-Cysteinylglycine + L-Glutamate (R03916, EC 2.3.2.2). Catalysed by gamma-glutamyltranspeptidase / glutathione hydrolase: CwatDRAFT_0091, CwatDRAFT_1294, CwatDRAFT_4072.
R-S-Cysteinylglycine <=> S-Substituted L-cysteine. R-S-Cysteinylglycine + H2O <=> S-Substituted L-cysteine + Glycine (R04951, EC 3.4.11.1, 3.4.11.2). Catalysed by leucyl aminopeptidase: CwatDRAFT_2839; aminopeptidase N: CwatDRAFT_3355.
Glutathione disulfide <=> Glutathione. 2 Glutathione + NADP+ <=> Glutathione disulfide + NADPH + H+ (R00115, EC 1.8.1.7). Catalysed by glutathione reductase (NADPH): CwatDRAFT_5423.
4-Hydroxy-2-oxoglutarate <=> Glyoxylate. 4-Hydroxy-2-oxoglutarate <=> Pyruvate + Glyoxylate (R00470, EC 4.1.3.42). Catalysed by 2-dehydro-3-deoxyphosphogluconate aldolase / (4S)-4-hydroxy-2-oxoglutarate aldolase: CwatDRAFT_3088.
L-Asparagine <=> L-Aspartate. L-Asparagine + H2O <=> L-Aspartate + Ammonia (R00485, EC 3.5.1.1). Catalysed by L-asparaginase: CwatDRAFT_4815; L-asparaginase / beta-aspartyl-peptidase: CwatDRAFT_1920.
L-Asparagine <=> L-Aspartate. ATP + L-Aspartate + L-Glutamine + H2O <=> AMP + Diphosphate + L-Asparagine + L-Glutamate (R00578, EC 6.3.5.4). Catalysed by asparagine synthase (glutamine-hydrolysing): CwatDRAFT_1619, CwatDRAFT_2751, CwatDRAFT_3142.
ITP <=> IMP. ITP + H2O <=> IMP + Diphosphate (R00720, EC 3.6.1.66). Catalysed by XTP/dITP diphosphohydrolase: CwatDRAFT_3910.
ITP <=> IDP. ATP + IDP <=> ADP + ITP (R00722, EC 2.7.4.6). Catalysed by nucleoside-diphosphate kinase: CwatDRAFT_6188.
Dolichyl phosphate D-mannose <=> GDP-mannose + Dolichyl phosphate. GDP-mannose + Dolichyl phosphate <=> GDP + Dolichyl phosphate D-mannose (R01009, EC 2.4.1.83). Catalysed by dolichol-phosphate mannosyltransferase: CwatDRAFT_1335, CwatDRAFT_6690.
D-Ribose <=> D-Ribose 5-phosphate. ATP + D-Ribose <=> ADP + D-Ribose 5-phosphate (R01051, EC 2.7.1.15). Catalysed by ribokinase: CwatDRAFT_3007.
ADP-ribose <=> D-Ribose 5-phosphate. ADP-ribose + H2O <=> AMP + D-Ribose 5-phosphate (R01054, EC 3.6.1.13, 3.6.1.-). Catalysed by ADP-ribose diphosphatase: CwatDRAFT_1978, CwatDRAFT_5673.
Butanal <=> Butanoyl-CoA. Butanal + CoA + NAD+ <=> Butanoyl-CoA + NADH + H+ (R01172, EC 1.2.1.10). Catalysed by acetaldehyde dehydrogenase (acetylating): CwatDRAFT_2453.
Acyl-[acyl-carrier protein] <=> trans-2,3-Dehydroacyl-[acyl-carrier protein]. Acyl-[acyl-carrier protein] + NADP+ <=> trans-2,3-Dehydroacyl-[acyl-carrier protein] + NADPH + H+ (R01404, EC 1.3.1.10). Catalysed by enoyl-[acyl-carrier protein] reductase I: CwatDRAFT_0837.
5-Methylcytosine <=> Thymine. 5-Methylcytosine + H2O <=> Thymine + Ammonia (R01411, EC 3.5.4.1). Catalysed by cytosine/creatinine deaminase: CwatDRAFT_1740.
Cob(I)alamin <=> Cobamide coenzyme. ATP + Cob(I)alamin <=> Triphosphate + Cobamide coenzyme (R01492, EC 2.5.1.17). Catalysed by cob(I)alamin adenosyltransferase: CwatDRAFT_2248.
Deoxycytidine <=> dCMP. dCMP + H2O <=> Deoxycytidine + Orthophosphate (R01664, EC 3.1.3.5). Catalysed by 5'/3'-nucleotidase: CwatDRAFT_1308, CwatDRAFT_2497; 5'-nucleotidase / UDP-sugar diphosphatase: CwatDRAFT_1549.
Pyridoxal <=> Pyridoxine. Pyridoxine + NADP+ <=> Pyridoxal + NADPH + H+ (R01708, EC 1.1.1.65). Catalysed by pyridoxine 4-dehydrogenase: CwatDRAFT_5123.
Pyridoxal <=> Pyridoxamine. Pyridoxamine + H2O + Oxygen <=> Pyridoxal + Ammonia + Hydrogen peroxide (R01710, EC 1.4.3.5). Catalysed by pyridoxamine 5'-phosphate oxidase: CwatDRAFT_3351, CwatDRAFT_3602.
Pyridoxal <=> Pyridoxine. Pyridoxine + Oxygen <=> Pyridoxal + Hydrogen peroxide (R01711, EC 1.4.3.5). Catalysed by pyridoxamine 5'-phosphate oxidase: CwatDRAFT_3351, CwatDRAFT_3602.
(R)-S-Lactoylglutathione <=> (R)-Lactate. (R)-S-Lactoylglutathione + H2O <=> Glutathione + (R)-Lactate (R01736, EC 3.1.2.6). Catalysed by hydroxyacylglutathione hydrolase: CwatDRAFT_4363.
Imidazole-4-acetaldehyde <=> Imidazole-4-acetate. Imidazole-4-acetaldehyde + NAD+ + H2O <=> Imidazole-4-acetate + NADH + H+ (R04065, EC 1.2.1.3). Catalysed by aldehyde dehydrogenase (NAD+): CwatDRAFT_0842, CwatDRAFT_1032.
Prostaglandin D2 <=> Prostaglandin H2. Prostaglandin H2 <=> Prostaglandin D2 (R02266, EC 5.3.99.2). Catalysed by prostaglandin-H2 D-isomerase / glutathione transferase: CwatDRAFT_3615.
Nicotinamide-beta-riboside <=> Nicotinamide D-ribonucleotide. Nicotinamide D-ribonucleotide + H2O <=> Nicotinamide-beta-riboside + Orthophosphate (R02323, EC 3.1.3.5). Catalysed by 5'/3'-nucleotidase: CwatDRAFT_1308, CwatDRAFT_2497; 5'-nucleotidase / UDP-sugar diphosphatase: CwatDRAFT_1549.
Nicotinamide D-ribonucleotide <=> NAD+. ATP + Nicotinamide D-ribonucleotide <=> Diphosphate + NAD+ (R00137, EC 2.7.7.18). Catalysed by nicotinate-nucleotide adenylyltransferase: CwatDRAFT_6469.
Bilirubin <=> Biliverdin. Bilirubin + NAD+ <=> Biliverdin + NADH + H+ (R02391, EC 1.3.1.24). Catalysed by biliverdin reductase: CwatDRAFT_1271.
Bilirubin <=> Biliverdin. Bilirubin + NADP+ <=> Biliverdin + NADPH + H+ (R02393, EC 1.3.1.24). Catalysed by biliverdin reductase: CwatDRAFT_1271.
Deoxyuridine <=> dUMP. dUMP + H2O <=> Deoxyuridine + Orthophosphate (R02102, EC 3.1.3.5). Catalysed by 5'/3'-nucleotidase: CwatDRAFT_1308, CwatDRAFT_2497; 5'-nucleotidase / UDP-sugar diphosphatase: CwatDRAFT_1549.
(R)-S-Lactoylglutathione <=> Methylglyoxal. (R)-S-Lactoylglutathione <=> Glutathione + Methylglyoxal (R02530, EC 4.4.1.5). Catalysed by lactoylglutathione lyase: CwatDRAFT_6508.
beta-D-Fructose 6-phosphate <=> alpha-D-Glucose 6-phosphate. alpha-D-Glucose 6-phosphate <=> beta-D-Fructose 6-phosphate (R02740, EC 5.3.1.9). Catalysed by glucose-6-phosphate isomerase: CwatDRAFT_4146.
2-Deoxy-D-ribose 5-phosphate <=> D-Glyceraldehyde 3-phosphate. 2-Deoxy-D-ribose 5-phosphate <=> D-Glyceraldehyde 3-phosphate + Acetaldehyde (R01066, EC 4.1.2.4). Catalysed by deoxyribose-phosphate aldolase: CwatDRAFT_2125.
2-Deoxy-D-ribose 5-phosphate <=> Deoxyribose. 2-Deoxy-D-ribose 5-phosphate + ADP <=> Deoxyribose + ATP (R02750, EC 2.7.1.15). Catalysed by ribokinase: CwatDRAFT_3007.
3-Oxoacyl-[acyl-carrier protein] <=> (3R)-3-Hydroxyacyl-[acyl-carrier protein]. (3R)-3-Hydroxyacyl-[acyl-carrier protein] + NADP+ <=> 3-Oxoacyl-[acyl-carrier protein] + NADPH + H+ (R02767, EC 1.1.1.100). Catalysed by 3-oxoacyl-[acyl-carrier protein] reductase: CwatDRAFT_2303.
(3R)-3-Hydroxyacyl-[acyl-carrier protein] <=> trans-2,3-Dehydroacyl-[acyl-carrier protein]. (3R)-3-Hydroxyacyl-[acyl-carrier protein] <=> trans-2,3-Dehydroacyl-[acyl-carrier protein] + H2O (R10208, EC 4.2.1.59). Catalysed by 3-hydroxyacyl-[acyl-carrier-protein] dehydratase: CwatDRAFT_2718.
UDP-N-acetylmuramoyl-L-alanine <=> UDP-N-acetylmuramoyl-L-alanyl-D-glutamate. ATP + UDP-N-acetylmuramoyl-L-alanine + D-Glutamate <=> ADP + Orthophosphate + UDP-N-acetylmuramoyl-L-alanyl-D-glutamate (R02783, EC 6.3.2.9). Catalysed by UDP-N-acetylmuramoylalanine--D-glutamate ligase: CwatDRAFT_2770.
UDP-N-acetylmuramoyl-L-alanyl-gamma-D-glutamyl-L-lysine <=> UDPMurNAc(oyl-L-Ala-D-gamma-Glu-L-Lys-D-Ala-D-Ala). ATP + UDP-N-acetylmuramoyl-L-alanyl-gamma-D-glutamyl-L-lysine + D-Alanyl-D-alanine <=> ADP + Orthophosphate + UDPMurNAc(oyl-L-Ala-D-gamma-Glu-L-Lys-D-Ala-D-Ala) (R04573, EC 6.3.2.10). Catalysed by UDP-N-acetylmuramoyl-tripeptide--D-alanyl-D-alanine ligase: CwatDRAFT_4119.
UDPMurNAc(oyl-L-Ala-D-gamma-Glu-L-Lys-D-Ala-D-Ala) <=> MurAc(oyl-L-Ala-D-gamma-Glu-L-Lys-D-Ala-D-Ala)-diphospho-undecaprenol. UDPMurNAc(oyl-L-Ala-D-gamma-Glu-L-Lys-D-Ala-D-Ala) + di-trans,poly-cis-Undecaprenyl phosphate <=> UMP + MurAc(oyl-L-Ala-D-gamma-Glu-L-Lys-D-Ala-D-Ala)-diphospho-undecaprenol (R05629, EC 2.7.8.13). Catalysed by phospho-N-acetylmuramoyl-pentapeptide-transferase: CwatDRAFT_5013.
MurAc(oyl-L-Ala-D-gamma-Glu-L-Lys-D-Ala-D-Ala)-diphospho-undecaprenol <=> Undecaprenyl-diphospho-N-acetylmuramoyl-(N-acetylglucosamine)-L-alanyl-gamma-D-glutamyl-L-lysyl-D-alanyl-D-alanine. MurAc(oyl-L-Ala-D-gamma-Glu-L-Lys-D-Ala-D-Ala)-diphospho-undecaprenol + UDP-N-acetyl-alpha-D-glucosamine <=> Undecaprenyl-diphospho-N-acetylmuramoyl-(N-acetylglucosamine)-L-alanyl-gamma-D-glutamyl-L-lysyl-D-alanyl-D-alanine + UDP (R05662, EC 2.4.1.227). Catalysed by UDP-N-acetylglucosamine--N-acetylmuramyl-(pentapeptide) pyrophosphoryl-undecaprenol N-acetylglucosamine transferase: CwatDRAFT_5832.
Undecaprenyl-diphospho-N-acetylmuramoyl-(N-acetylglucosamine)-L-alanyl-gamma-D-glutamyl-L-lysyl-D-alanyl-D-alanine <=> Undecaprenyl-diphospho-N-acetylmuramoyl-(N-acetylglucosamine)-L-alanyl-D-isoglutaminyl-L-lysyl-D-alanyl-D-alanine. ATP + Undecaprenyl-diphospho-N-acetylmuramoyl-(N-acetylglucosamine)-L-alanyl-gamma-D-glutamyl-L-lysyl-D-alanyl-D-alanine + Ammonia <=> ADP + Orthophosphate + Undecaprenyl-diphospho-N-acetylmuramoyl-(N-acetylglucosamine)-L-alanyl-D-isoglutaminyl-L-lysyl-D-alanyl-D-alanine (R05030, EC 6.3.5.13). Catalysed by lipid II isoglutaminyl synthase (glutamine-hydrolysing): CwatDRAFT_3105; lipid II isoglutaminyl synthase (glutamine-hydrolysing): CwatDRAFT_5170.
XTP <=> Xanthosine 5'-phosphate. XTP + H2O <=> Xanthosine 5'-phosphate + Diphosphate (R02720, EC 3.6.1.66). Catalysed by XTP/dITP diphosphohydrolase: CwatDRAFT_3910.
Pantetheine <=> Pantetheine 4'-phosphate. ATP + Pantetheine <=> ADP + Pantetheine 4'-phosphate (R02971, EC 2.7.1.33). Catalysed by type III pantothenate kinase: CwatDRAFT_6048.
N-Formyl-L-aspartate <=> L-Aspartate. N-Formyl-L-aspartate + H2O <=> Formate + L-Aspartate (R00526, EC 3.5.1.15). Catalysed by aspartoacylase: CwatDRAFT_5318.
UDP-N-acetylmuramoyl-L-alanine <=> UDP-N-acetylmuramate. ATP + UDP-N-acetylmuramate + L-Alanine <=> ADP + Orthophosphate + UDP-N-acetylmuramoyl-L-alanine (R03193, EC 6.3.2.8). Catalysed by UDP-N-acetylmuramate--alanine ligase: CwatDRAFT_5930.
4-Trimethylammoniobutanal <=> 4-Trimethylammoniobutanoate. 4-Trimethylammoniobutanal + NAD+ + H2O <=> 4-Trimethylammoniobutanoate + NADH + H+ (R03283, EC 1.2.1.3). Catalysed by aldehyde dehydrogenase (NAD+): CwatDRAFT_0842, CwatDRAFT_1032.
3-Carboxy-cis,cis-muconate <=> 3,4-Dihydroxybenzoate. 3,4-Dihydroxybenzoate + Oxygen <=> 3-Carboxy-cis,cis-muconate (R01631, EC 1.13.11.3). Catalysed by protocatechuate 3,4-dioxygenase, beta subunit: CwatDRAFT_6147.
3'-AMP <=> Adenosine. 3'-AMP + H2O <=> Adenosine + Orthophosphate (R01562, EC 3.1.3.6). Catalysed by 5'/3'-nucleotidase: CwatDRAFT_1308, CwatDRAFT_2497.
3'-UMP <=> Uridine. 3'-UMP + H2O <=> Uridine + Orthophosphate (R01877, EC 3.1.3.6). Catalysed by 5'/3'-nucleotidase: CwatDRAFT_1308, CwatDRAFT_2497.
Carbamate <=> Carbamoyl phosphate. ATP + Carbamate <=> ADP + Carbamoyl phosphate (R01395, EC 6.3.5.5). Catalysed by carbamoyl-phosphate synthase large subunit: CwatDRAFT_5742; carbamoyl-phosphate synthase small subunit: CwatDRAFT_5089.
L-Selenocysteine <=> L-Alanine + Hydrogen selenide. L-Selenocysteine + Reduced acceptor <=> Hydrogen selenide + L-Alanine + Acceptor (R03599, EC 4.4.1.16). Catalysed by cysteine desulfurase / selenocysteine lyase: CwatDRAFT_6579.
Hydrogen selenide <=> Selenophosphoric acid. ATP + Hydrogen selenide + H2O <=> AMP + Selenophosphoric acid + Orthophosphate (R03595, EC 2.7.9.3). Catalysed by selenide, water dikinase: CwatDRAFT_1255.
Glutaminyl-tRNA <=> L-Glutamyl-tRNA(Gln). Glutaminyl-tRNA + L-Glutamate + Orthophosphate + ADP <=> L-Glutamyl-tRNA(Gln) + L-Glutamine + ATP + H2O (R03905, EC 6.3.5.7). Catalysed by aspartyl-tRNA(Asn)/glutamyl-tRNA(Gln) amidotransferase subunit A: CwatDRAFT_3245; aspartyl-tRNA(Asn)/glutamyl-tRNA(Gln) amidotransferase subunit B: CwatDRAFT_2913; aspartyl-tRNA(Asn)/glutamyl-tRNA(Gln) amidotransferase subunit C: CwatDRAFT_1647.
3'-CMP <=> Cytidine. 3'-CMP + H2O <=> Cytidine + Orthophosphate (R02370, EC 3.1.3.6). Catalysed by 5'/3'-nucleotidase: CwatDRAFT_1308, CwatDRAFT_2497.
5-Hydroxyindoleacetaldehyde <=> 5-Hydroxyindoleacetate. 5-Hydroxyindoleacetaldehyde + NAD+ + H2O <=> 5-Hydroxyindoleacetate + H+ + NADH (R04903, EC 1.2.1.3). Catalysed by aldehyde dehydrogenase (NAD+): CwatDRAFT_0842, CwatDRAFT_1032.
Selenohomocysteine <=> L-Selenomethionine. Selenohomocysteine + 5-Methyltetrahydropteroyltri-L-glutamate <=> L-Selenomethionine + Tetrahydropteroyltri-L-glutamate (R09365, EC 2.1.1.13, 2.1.1.14). Catalysed by 5-methyltetrahydrofolate--homocysteine methyltransferase: CwatDRAFT_4245; 5-methyltetrahydropteroyltriglutamate--homocysteine methyltransferase: CwatDRAFT_0550.
L-Selenomethionine <=> Selenomethionyl-tRNA(Met). ATP + L-Selenomethionine + tRNA(Met) <=> AMP + Diphosphate + Selenomethionyl-tRNA(Met) (R04773, EC 6.1.1.10). Catalysed by methionyl-tRNA synthetase: CwatDRAFT_5541.
Guanosine 3'-phosphate <=> Guanosine. Guanosine 3'-phosphate + H2O <=> Guanosine + Orthophosphate (R02148, EC 3.1.3.6). Catalysed by 5'/3'-nucleotidase: CwatDRAFT_1308, CwatDRAFT_2497.
trans-3-Chloroacrylic acid <=> trans-3-Chloroallyl aldehyde. trans-3-Chloroallyl aldehyde + H2O <=> trans-3-Chloroacrylic acid + 2 H+ (R05237, EC 1.2.1.3). Catalysed by aldehyde dehydrogenase (NAD+): CwatDRAFT_0842, CwatDRAFT_1032.
cis-3-Chloroacrylic acid <=> cis-3-Chloroallyl aldehyde. cis-3-Chloroallyl aldehyde + H2O <=> cis-3-Chloroacrylic acid + 2 H+ (R05238, EC 1.2.1.3). Catalysed by aldehyde dehydrogenase (NAD+): CwatDRAFT_0842, CwatDRAFT_1032.
Chloroacetic acid <=> Chloroacetaldehyde. Chloroacetaldehyde + NAD+ + H2O <=> Chloroacetic acid + NADH + H+ (R05286, EC 1.2.1.3). Catalysed by aldehyde dehydrogenase (NAD+): CwatDRAFT_0842, CwatDRAFT_1032.
Chloroacetic acid <=> Glycolate. Chloroacetic acid + H2O <=> Glycolate + Hydrochloric acid (R05287, EC 3.8.1.3). Catalysed by haloacetate dehalogenase: CwatDRAFT_6418.
cis-2-Chloro-4-carboxymethylenebut-2-en-1,4-olide <=> 2-Chloromaleylacetate. cis-2-Chloro-4-carboxymethylenebut-2-en-1,4-olide + H2O <=> 2-Chloromaleylacetate (R05511, EC 3.1.1.45). Catalysed by carboxymethylenebutenolidase: CwatDRAFT_1553.
1-Carboxybiuret <=> Urea-1,3-dicarboxylate. 1-Carboxybiuret + H2O <=> Urea-1,3-dicarboxylate + Ammonia (R12333, EC 3.5.1.131). Catalysed by 1-carboxybiuret hydrolase: CwatDRAFT_1503.
Cobalt-precorrin 3 <=> Cobalt-precorrin 4. Cobalt-precorrin 3 + S-Adenosyl-L-methionine <=> Cobalt-precorrin 4 + S-Adenosyl-L-homocysteine (R05809, EC 2.1.1.131). Catalysed by cobalt-precorrin 5A hydrolase / cobalt-factor III methyltransferase / precorrin-3B C17-methyltransferase: CwatDRAFT_2665.
(R)-Lipoate <=> Lipoyl-AMP. ATP + (R)-Lipoate <=> Diphosphate + Lipoyl-AMP (R07770, EC 6.3.1.20). Catalysed by lipoate---protein ligase: CwatDRAFT_4539.
4-Fluoromuconolactone <=> 2-Maleylacetate. 4-Fluoromuconolactone + H2O <=> 2-Maleylacetate + Hydrofluoric acid (R08121, EC 3.1.1.45). Catalysed by carboxymethylenebutenolidase: CwatDRAFT_1553.
Chlorophyll b <=> Chlorophyllide b. Chlorophyllide b + Phytyl diphosphate <=> Chlorophyll b + Diphosphate (R09067, EC 2.5.1.62). Catalysed by chlorophyll/bacteriochlorophyll a synthase: CwatDRAFT_6019.
Linamarin <=> Acetone cyanohydrin. Linamarin + H2O <=> Acetone cyanohydrin + beta-D-Glucose (R10040, EC 3.2.1.21). Catalysed by beta-glucosidase: CwatDRAFT_3788.
(S)-2-Aminobutanoate <=> 2-Oxobutanoate. (S)-2-Aminobutanoate + 2-Oxoglutarate <=> 2-Oxobutanoate + L-Glutamate (R10991, EC 2.6.1.42). Catalysed by branched-chain amino acid aminotransferase: CwatDRAFT_5270.
gamma-L-Glutamyl-L-2-aminobutyrate <=> Ophthalmate. ATP + gamma-L-Glutamyl-L-2-aminobutyrate + Glycine <=> ADP + Orthophosphate + Ophthalmate (R10994, EC 6.3.2.3). Catalysed by glutathione synthase: CwatDRAFT_5226.
(R)-Lipoate <=> Enzyme N6-(lipoyl)lysine. ATP + (R)-Lipoate + [Lipoyl-carrier protein]-L-lysine <=> Protein N6-(lipoyl)lysine + AMP + Diphosphate (R11143, EC 6.3.1.20). Catalysed by lipoate---protein ligase: CwatDRAFT_4539.
Acyl-[acyl-carrier protein] <=> Acyl phosphate. Acyl-[acyl-carrier protein] + Orthophosphate <=> Acyl phosphate + Acyl-carrier protein (R12240, EC 2.3.1.274). Catalysed by phosphate acyltransferase: CwatDRAFT_4622.
(R)-Lipoate <=> Lipoylprotein. ATP + (R)-Lipoate + Glycine cleavage system H <=> Lipoylprotein + AMP + Diphosphate (R12433, EC 6.3.1.20). Catalysed by lipoate---protein ligase: CwatDRAFT_4539.
Dihydrolipoate <=> Dihydrolipoyl-AMP. ATP + Dihydrolipoate <=> Dihydrolipoyl-AMP + Diphosphate (R12434). Catalysed by lipoate---protein ligase: CwatDRAFT_4539.
Daidzin <=> Daidzein. Daidzin + H2O <=> Daidzein + beta-D-Glucose (R13051, EC 3.2.1.21). Catalysed by beta-glucosidase: CwatDRAFT_3788.
Acyl-[acyl-carrier protein] + Malonyl-[acyl-carrier protein] <=> 3-Oxoacyl-[acyl-carrier protein] + CO2 + Acyl-carrier protein (R02768, EC 2.3.1.179). Catalysed by 3-oxoacyl-[acyl-carrier-protein] synthase II: CwatDRAFT_6015.

Other genes on the map
CwatDRAFT_4305: Phycobilisome protein [K02092]
CwatDRAFT_4306: Allophycocyanin, beta subunit [K02093]
CwatDRAFT_4307: CpcD phycobilisome linker-like [K02094]
CwatDRAFT_1608: Phycobilisome protein [K02095]
CwatDRAFT_1063: Phycobilisome linker polypeptide:Phycobilisome protein [K02096]
CwatDRAFT_0193: Allophycocyanin, beta subunit [K02097]
CwatDRAFT_6284: H+-transporting two-sector ATPase, A subunit [K02108]
CwatDRAFT_6286: H+-transporting two-sector ATPase, B/B' subunit [K02109]
CwatDRAFT_6287: ATP synthase F0, subunit B [K02109]
CwatDRAFT_6285: ATP synthase F0, C subunit [K02110]
CwatDRAFT_6289: ATP synthase F1, alpha subunit [K02111; EC 7.1.2.2, 7.2.2.1]
CwatDRAFT_2096: ATP synthase F1, beta subunit [K02112; EC 7.1.2.2, 7.2.2.1]
CwatDRAFT_6288: H+-transporting two-sector ATPase, delta (OSCP) subunit [K02113]
CwatDRAFT_2097: H+-transporting two-sector ATPase, delta/epsilon subunit [K02114]
CwatDRAFT_6290: H+-transporting two-sector ATPase, gamma subunit [K02115]
CwatDRAFT_4108: Cytochrome-c oxidase [K02274; EC 7.1.1.9]
CwatDRAFT_5388: Cytochrome-c oxidase [K02274; EC 7.1.1.9]
CwatDRAFT_4107: Cytochrome-c oxidase [K02275; EC 7.1.1.9]
CwatDRAFT_5386: Cytochrome c oxidase, subunit II:Cytochrome c oxidase, subunit II [K02275; EC 7.1.1.9]
CwatDRAFT_4109: Cytochrome c oxidase, subunit III [K02276; EC 7.1.1.9]
CwatDRAFT_5389: Cytochrome c oxidase, subunit III [K02276; EC 7.1.1.9]
CwatDRAFT_3430: Phycocyanin, alpha subunit [K02284]
CwatDRAFT_3429: Phycocyanin, beta subunit [K02285]
CwatDRAFT_0658: Phycobilisome linker polypeptide:CpcD phycobilisome linker-like [K02286]
CwatDRAFT_0659: CpcD phycobilisome linker-like [K02287]
CwatDRAFT_3431: PBS lyase HEAT-like repeat [K02288; EC 4.4.1.32]
CwatDRAFT_6054: HEAT:PBS lyase HEAT-like repeat [K02289; EC 4.4.1.32]
CwatDRAFT_6343: Phycobilisome linker polypeptide [K02290]
CwatDRAFT_0344: Glucosamine/galactosamine-6-phosphate isomerase [K02564; EC 3.5.99.6]
CwatDRAFT_2936: Cytochrome f [K02634]
CwatDRAFT_4239: Cytochrome b/b6, N-terminal [K02635]
CwatDRAFT_4240: Cytochrome b/b6, C-terminal [K02637]
CwatDRAFT_2656: Blue (type 1) copper domain [K02638]
CwatDRAFT_1273: Ferredoxin [2Fe-2S], plant [K02639]
CwatDRAFT_1274: Ferredoxin [2Fe-2S], plant [K02639]
CwatDRAFT_3830: Ferredoxin [2Fe-2S], plant [K02639]
CwatDRAFT_4337: Ferredoxin [2Fe-2S], plant [K02639]
CwatDRAFT_4700: Ferredoxin [2Fe-2S], plant [K02639]
CwatDRAFT_5331: Ferredoxin [2Fe-2S], plant [K02639]
CwatDRAFT_5636: Cytochrome b6/f complex, subunit 5 [K02640]
CwatDRAFT_3658: Oxidoreductase FAD/NAD(P)-binding:CpcD phycobilisome linker-like [K02641; EC 1.18.1.2]
CwatDRAFT_3302: cytochrome b6-f complex subunit PetM [K02643]
CwatDRAFT_3693: Photosystem I protein PsaD [K02692]
CwatDRAFT_0312: Photosystem I reaction centre subunit IV/PsaE [K02693]
CwatDRAFT_6729: Photosystem I reaction center protein PsaF, subunit III [K02694]
CwatDRAFT_6730: Photosystem I reaction centre, subunit IX / PsaJ [K02697]
CwatDRAFT_6088: Photosystem I psaG/psaK protein [K02698]
CwatDRAFT_4915: Photosystem I reaction centre, subunit XI PsaL [K02699]
CwatDRAFT_0123: Photosystem II protein [K02704]
CwatDRAFT_0024: Photosystem II protein [K02705]
CwatDRAFT_0143: Photosynthetic reaction centre protein 44 kDa subunit [K02705]
CwatDRAFT_0161: Cytochrome b559, alpha subunit [K02707]
CwatDRAFT_0162: Cytochrome b559, beta subunit [K02708]
CwatDRAFT_2618: Photosystem II phosphoprotein PsbH [K02709]
CwatDRAFT_6422: Photosystem II reaction center protein PsbI [K02710]
CwatDRAFT_0164: Photosystem II reaction center protein PsbJ [K02711]
CwatDRAFT_5328: Photosystem II reaction center protein PsbK [K02712]
CwatDRAFT_0163: Photosystem II reaction center protein PsbL [K02713]
CwatDRAFT_4858: Manganese-stabilizing protein/photosystem II polypeptide [K02716]
CwatDRAFT_2246: Photosystem II reaction center protein PsbP [K02717]
CwatDRAFT_4114: Photosystem II reaction centre T protein PsbT [K02718]
CwatDRAFT_0626: Photosystem II 12 kDa extrinsic [K02719]
CwatDRAFT_5304: Cytochrome c, class I [K02720]
CwatDRAFT_3687: Photosystem II Y [K02723]
CwatDRAFT_4474: Light-harvesting protein Ycf9, structural subunit [K02724]
CwatDRAFT_1021: Peptidoglycan glycosyltransferase [K03587; EC 3.4.16.4]
CwatDRAFT_4581: FAD-dependent pyridine nucleotide-disulphide oxidoreductase [K03885; EC 1.6.5.9]
CwatDRAFT_5867: FAD-dependent pyridine nucleotide-disulphide oxidoreductase [K03885; EC 1.6.5.9]
CwatDRAFT_0403: Phycobilisome protein [K05376]
CwatDRAFT_0663: Phycobilisome protein [K05376]
CwatDRAFT_2835: Phycobilisome protein [K05376]
CwatDRAFT_0402: Phycobilisome protein [K05377]
CwatDRAFT_0407: Phycobilisome protein [K05377]
CwatDRAFT_2834: Phycobilisome protein [K05377]
CwatDRAFT_2854: Phycobilisome linker polypeptide [K05378]
CwatDRAFT_5717: Phycobilisome linker polypeptide:CpcD phycobilisome linker-like [K05378]
CwatDRAFT_5721: phycoerythrin-associated linker protein [K05381]
CwatDRAFT_4215: hypothetical protein [K05382]
CwatDRAFT_5719: putative phycoerythrin-associated linker protein [K05382]
CwatDRAFT_0664: Protein of unknown function DUF1001 [K05383]
CwatDRAFT_5720: Protein of unknown function DUF1001 [K05383]
CwatDRAFT_0409: HEAT:PBS lyase HEAT-like repeat [K05384]
CwatDRAFT_0665: PBS lyase HEAT-like repeat [K05385]
CwatDRAFT_5980: PBS lyase HEAT-like repeat [K05385]
CwatDRAFT_0406: hypothetical protein [K05386]
CwatDRAFT_5981: HEAT:PBS lyase HEAT-like repeat [K05386]
CwatDRAFT_4934: Peptidase S13, D-Ala-D-Ala carboxypeptidase C [K07259; EC 3.4.16.4, 3.4.21.-]
CwatDRAFT_5894: Peptidase S13, D-Ala-D-Ala carboxypeptidase C [K07259; EC 3.4.16.4, 3.4.21.-]
CwatDRAFT_5592: Peptidase M15B and M15C, D,D-carboxypeptidase VanY/endolysins [K07260; EC 3.4.17.14]
CwatDRAFT_5901: photosystem II 11 kD protein [K08902]
CwatDRAFT_1275: Photosystem II reaction centre W protein, PsbW [K08903]
CwatDRAFT_3303: Photosystem II reaction centre W protein, PsbW [K08904]
CwatDRAFT_0760: Cytochrome c, class I [K08906]
CwatDRAFT_2661: Cytochrome c, class I [K08906]
CwatDRAFT_5136: Cytochrome c, class I [K08906]

Modules complete in this genome
Lysine biosynthesis, DAP aminotransferase pathway, aspartate => lysine (M00527)
Tocopherol/tocotorienol biosynthesis, homogentisate + phytyl/geranylgeranyl-PP => tocopherol/tocotorienol (M00112)
Valine/isoleucine biosynthesis, pyruvate => valine / 2-oxobutanoate => isoleucine (M00019)
Cysteine biosynthesis, serine => cysteine (M00021)
Tryptophan biosynthesis, chorismate => tryptophan (M00023)
C10-C20 isoprenoid biosynthesis, bacteria (M00364)
Ornithine biosynthesis, glutamate => ornithine (M00028)
De novo purine biosynthesis, PRPP + glutamine => IMP (M00048)
Adenine ribonucleotide biosynthesis, IMP => ADP,ATP (M00049)
Guanine ribonucleotide biosynthesis, IMP => GDP,GTP (M00050)
Deoxyribonucleotide biosynthesis, ADP/GDP/CDP/UDP => dATP/dGTP/dCTP/dUTP (M00053)
beta-Oxidation, acyl-CoA synthesis (M00086)
NAD(P)H:quinone oxidoreductase, chloroplasts and cyanobacteria (M00145)
Citrate cycle, first carbon oxidation, oxaloacetate => 2-oxoglutarate (M00010)
Glycolysis, core module involving three-carbon compounds (M00002)
Pentose phosphate pathway (Pentose phosphate cycle) (M00004)
PRPP biosynthesis, ribose-5P => PRPP (M00005)
Pentose phosphate pathway, oxidative phase, glucose-6P => ribulose-5P (M00006)
Glycolysis (Embden-Meyerhof pathway), glucose => pyruvate (M00001)
NAD biosynthesis, aspartate => quinolinate => NAD (M00115)
Pentose phosphate pathway, non-oxidative phase, fructose-6P => ribose-5P (M00007)
Proline biosynthesis, glutamate => proline (M00015)
Threonine biosynthesis, aspartate => homoserine => threonine (M00018)
Coenzyme A biosynthesis, pantothenate => CoA (M00120)
C5 isoprenoid biosynthesis, non-mevalonate pathway (M00096)
Lycopene biosynthesis, geranylgeranyl-PP => lycopene (M00097)
Assimilatory sulfate reduction, sulfate => H2S (M00176)
Cytochrome c oxidase, prokaryotes (M00155)
UDP-Glc biosynthesis, Glc => UDP-Glc (M00549)
Glycine cleavage system (M00621)
Assimilatory nitrate reduction, nitrate => ammonia (M00531)
Pimeloyl-ACP biosynthesis, BioC-BioH pathway, malonyl-ACP => pimeloyl-ACP (M00572)
F-type ATPase, prokaryotes and chloroplasts (M00157)
Phosphate acetyltransferase-acetate kinase pathway, acetyl-CoA => acetate (M00579)
Leucine biosynthesis, 2-oxoisovalerate => 2-oxoisocaproate (M00432)
Fatty acid biosynthesis, initiation (M00082)
Fatty acid biosynthesis, elongation (M00083)
CAM (Crassulacean acid metabolism), dark (M00168)
Pyruvate oxidation, pyruvate => acetyl-CoA (M00307)
Photosystem I (M00163)
Reductive pentose phosphate cycle (Calvin cycle) (M00165)
Nitrogen fixation, nitrogen => ammonia (M00175)
Arginine biosynthesis, ornithine => arginine (M00844)
Glycogen biosynthesis, glucose-1P => glycogen/starch (M00854)
Lipoic acid biosynthesis, plants and bacteria, octanoyl-ACP => dihydrolipoyl-E2/H (M00881)
Molybdenum cofactor biosynthesis, GTP => molybdenum cofactor (M00880)
Pyrimidine deoxyribonucleotide biosynthesis, UDP => dTTP (M00938)
Proline degradation, proline => glutamate (M00970)
UDP-GlcNAc biosynthesis, prokaryotes, Fru-6P => UDP-GlcNAc (M00909)
Biotin biosynthesis, BioU pathway, pimeloyl-ACP/CoA => biotin (M00950)
UDP-MurNAc biosynthesis, Fru-6P => UDP-MurNAc (M00995)
GDP-L-Fuc biosynthesis, GDP-Man => GDP-L-Fuc (M01016)
GDP-DDmanHep biosynthesis, sedoheptulose-7P => GDP-DDmanHep (M01028)
PreQ1 biosynthesis, GTP => 7-Aminomethyl-7-deazaguanine (M00988)
UDP-GlcA/GalA biosynthesis, UDP-Glc => UDP-GlcA => UDP-GalA (M00999)
Sulfoquinovosyldiacylglycerol (SQDG) biosynthesis, glucose-1P => SQDG (M01048)
Ornithine-ammonia cycle (M00978)
GDP-D-Rha4N biosynthesis, Fru-6P => GDP-D-Rha4N (M01006)
Zeaxanthin biosynthesis, lycopene => beta-carotene => zeaxanthin (M01045)
GDP-Man biosynthesis, Fru-6P => GDP-Man (M01000)
